One subsystem of 1263761.3 (emmamglass/PATHGENN), a genome-scale metabolic model of Mycoplasmoides pneumoniae 39443: 9 reactions and 1 gene.
The model file names no subsystems; reactions are grouped by the subsystem or pathway that their identifiers have in BiGG, VMH, KEGG or MetaCyc, so a group may be only a fragment of its pathway.
Gene identifiers with a prefix, such as dex:HWD60_13890, appear to be sequence matches in KEGG and can belong to other species.

reaction | equation | compartment | EC | gene rule | PMID
Enoyl-Coa Hydratase (C8:0) | (S)-Hydroxyoctanoyl-CoA <=> (2E)-Octenoyl-CoA + H2O | cytosol | 4.2.1.17, 4.2.1.74 | dex:HWD60_13890 | -
Enoyl-Coa Hydratase (C6:0) | (S)-Hydroxyhexanoyl-CoA <=> (2E)-Hexenoyl-CoA + H2O | cytosol | 4.2.1.-, 4.2.1.17, 4.2.1.74 | dex:HWD60_13890 | -
Enoyl-Coa Hydratase (C14:0) | (S)-3-Hydroxytetradecanoyl-CoA <=> (2E)-Tetradecenoyl-CoA + H2O | cytosol | 4.2.1.17, 4.2.1.74 | dex:HWD60_13890 | -
Enoyl-Coa Hydratase (C12:0) | (S)-3-Hydroxydodecanoyl-CoA <=> (2E)-Dodecenoyl-CoA + H2O | cytosol | 4.2.1.17, 4.2.1.74 | dex:HWD60_13890 | -
Enoyl-Coa Hydratase (C10:0) | (S)-Hydroxydecanoyl-CoA <=> (2E)-Decenoyl-CoA + H2O | cytosol | 4.2.1.17, 4.2.1.74 | dex:HWD60_13890 | -
(3S)-3-Hydroxyacyl-CoA hydro-lyase | (S)-3-Hydroxyacyl-CoA <=> trans-2-Enoyl-CoA + H2O | cytosol | 4.2.1.-, 4.2.1.134, 4.2.1.17 | dex:HWD60_13890 | -
Enoyl-Coa Hydratase (C16:0) | (S)-3-Hydroxyhexadecanoyl-CoA <=> (2E)-Hexadecenoyl-CoA + H2O | cytosol | 4.2.1.17, 4.2.1.74 | dex:HWD60_13890 | -
(S)-3-Hydroxyhexadecanoyl-CoA:NAD+ oxidoreductase | (S)-3-Hydroxyhexadecanoyl-CoA + NAD => 3-Oxopalmitoyl-CoA + NADH + H+ | cytosol | 1.1.1.211, 1.1.1.35 | - | -
3-ketoacyl-CoA thiolase | CoA + 3-Oxopalmitoyl-CoA => Acetyl-CoA + Myristoyl-CoA | cytosol | 2.3.1.155, 2.3.1.16 | - | -

Subsystem: Fatty acid elongation